One subsystem of SRR9206279.asm1 (Gibbons-Lab/2021_microbiome_course_data), a genome-scale metabolic model of an organism or community that the file does not name: 8 reactions and 2 genes.
The model file names no subsystems; reactions are grouped by the subsystem or pathway that their identifiers have in BiGG, VMH, KEGG or MetaCyc, so a group may be only a fragment of its pathway.

reaction | equation | compartment | EC | gene rule | PMID
Carboxymycobactin secretion  to periplasm | Carboxymycobactin T (R=8 carbon, final carbon is carboxyl group) [cytosol] + H+ [periplasm] → Carboxymycobactin T (R=8 carbon, final carbon is carboxyl group) [periplasm] + H+ [cytosol] | several | - | - | -
Carboxymycobactin secretion  to extracellular | Carboxymycobactin T (R=8 carbon, final carbon is carboxyl group) [periplasm] + H+ [periplasm] → Carboxymycobactin T (R=8 carbon, final carbon is carboxyl group) [extracellular space] + H+ [cytosol] | several | - | - | -
Iron transport from ferric dicitrate via ABC system  periplasm | ATP [cytosol] + Fe(III)dicitrate [periplasm] + H2O [cytosol] → ADP [cytosol] + Fe(III)dicitrate [cytosol] + H+ [cytosol] + Phosphate [cytosol] | several | - | k141_48_6 | -
Ferric dicitrate chelation | 2 Citrate + Iron (Fe3+) ⇌ Fe(III)dicitrate | cytosol | - | none (spontaneous) | -
Ferrypioverdine  Pputida specific  Ton dependent transport | Ferrypyoverdine P putida KT2440 specific [extracellular space] + H+ [periplasm] → Ferrypyoverdine P putida KT2440 specific [periplasm] + H+ [cytosol] | several | - | - | -
Ferrypyoverdine  dissociation reduction  Pputida specific | 2 Ferrypyoverdine P putida KT2440 specific + Reduced pyrroloquinoline-quinone ⇌ 2 Fe2+ + 2 H+ + Pyrroloquinoline-quinone + 2 Pyoverdine P putida specific | periplasm | - | - | -
Pyoverdine export system | ATP [cytosol] + H2O [cytosol] + Pyoverdine P putida specific [periplasm] → ADP [cytosol] + H+ [cytosol] + Phosphate [cytosol] + Pyoverdine P putida specific [extracellular space] | several | - | k141_14_147 | -
Ferripyoverdine complex formation  P putida KT2440 specific | Iron (Fe3+) + Pyoverdine P putida specific ⇌ Ferrypyoverdine P putida KT2440 specific | extracellular space | - | none (spontaneous) | -

Genes: k141_48_6, k141_14_147

Subsystem: Iron uptake and metabolism